Folate biosynthesis - Hydrogenobaculum sp. SN
KEGG pathway hys00790
Organism: Hydrogenobaculum sp. SN (Prokaryotes > Bacteria > Aquificota > Hydrogenobaculum)
The steps and any description are KEGG's general ones. This genome's genes are matched to them by orthology.
Class: Metabolism > Metabolism of cofactors and vitamins

PreQ1 biosynthesis, GTP => 7-Aminomethyl-7-deazaguanine (module M00988, complete in this genome)
(1) GTP => Formamidopyrimidine nucleoside triphosphate. GTP + H2O <=> Formamidopyrimidine nucleoside triphosphate (R00428, EC 3.5.4.16). Catalysed by GTP cyclohydrolase IA: HydSN_0025.
(2) Formamidopyrimidine nucleoside triphosphate => 2,5-Diaminopyrimidine nucleoside triphosphate. Formamidopyrimidine nucleoside triphosphate + H2O <=> 2,5-Diaminopyrimidine nucleoside triphosphate + Formate (R05046, EC 3.5.4.16). Catalysed by GTP cyclohydrolase IA: HydSN_0025.
(3) 2,5-Diaminopyrimidine nucleoside triphosphate <=> 2,5-Diamino-6-(5'-triphosphoryl-3',4'-trihydroxy-2'-oxopentyl)-amino-4-oxopyrimidine (R05048, EC 3.5.4.16). Catalysed by GTP cyclohydrolase IA: HydSN_0025.
(4) 2,5-Diamino-6-(5'-triphosphoryl-3',4'-trihydroxy-2'-oxopentyl)-amino-4-oxopyrimidine => 7,8-Dihydroneopterin 3'-triphosphate. 7,8-Dihydroneopterin 3'-triphosphate + H2O <=> 2,5-Diamino-6-(5'-triphosphoryl-3',4'-trihydroxy-2'-oxopentyl)-amino-4-oxopyrimidine (R04639, EC 3.5.4.16). Catalysed by GTP cyclohydrolase IA: HydSN_0025.
(5) 7,8-Dihydroneopterin 3'-triphosphate => 6-Carboxy-5,6,7,8-tetrahydropterin. 7,8-Dihydroneopterin 3'-triphosphate + H2O <=> 6-Carboxy-5,6,7,8-tetrahydropterin + Acetaldehyde + Triphosphate (R09959, EC 4.1.2.50). Catalysed by 6-pyruvoyltetrahydropterin/6-carboxytetrahydropterin synthase: HydSN_1153, HydSN_1309.
(6) 6-Carboxy-5,6,7,8-tetrahydropterin => 7-Carboxy-7-carbaguanine. 6-Carboxy-5,6,7,8-tetrahydropterin <=> 7-Carboxy-7-carbaguanine + Ammonia (R10002, EC 4.3.99.3). Catalysed by 7-carboxy-7-deazaguanine synthase: HydSN_0664.
(7) 7-Carboxy-7-carbaguanine => 7-Cyano-7-carbaguanine. 2 ATP + Ammonia + 7-Carboxy-7-carbaguanine <=> 2 AMP + 2 Diphosphate + 7-Cyano-7-carbaguanine (R09978, EC 6.3.4.20). Catalysed by 7-cyano-7-deazaguanine synthase: HydSN_0034.
(8) 7-Cyano-7-carbaguanine => 7-Aminomethyl-7-carbaguanine. 7-Aminomethyl-7-carbaguanine + 2 NADP+ <=> 7-Cyano-7-carbaguanine + 2 NADPH + 2 H+ (R07605, EC 1.7.1.13). Catalysed by 7-cyano-7-deazaguanine reductase: HydSN_1209.

Further reactions
6-(Hydroxymethyl)-7,8-dihydropterin => 6-Hydroxymethyl-7,8-dihydropterin diphosphate. ATP + 6-(Hydroxymethyl)-7,8-dihydropterin <=> AMP + 6-Hydroxymethyl-7,8-dihydropterin diphosphate (R03503, EC 2.7.6.3). Catalysed by 2-amino-4-hydroxy-6-hydroxymethyldihydropteridine diphosphokinase: HydSN_0547.
6-(Hydroxymethyl)-7,8-dihydropterin => Dihydropteroate. 6-(Hydroxymethyl)-7,8-dihydropterin + 4-Aminobenzoate <=> Dihydropteroate + H2O (R03066, EC 2.5.1.15). Catalysed by dihydropteroate synthase: HydSN_0005.
6-Hydroxymethyl-7,8-dihydropterin diphosphate => Dihydropteroate. 6-Hydroxymethyl-7,8-dihydropterin diphosphate + 4-Aminobenzoate <=> Diphosphate + Dihydropteroate (R03067, EC 2.5.1.15). Catalysed by dihydropteroate synthase: HydSN_0005.
Dihydropteroate => Dihydrofolate. ATP + Dihydropteroate + L-Glutamate <=> ADP + Orthophosphate + Dihydrofolate (R02237, EC 6.3.2.12, 6.3.2.17). Catalysed by dihydrofolate synthase / folylpolyglutamate synthase: HydSN_1615.
GTP => 2,5-Diamino-6-(5-phospho-D-ribosylamino)pyrimidin-4(3H)-one. GTP + 4 H2O <=> Formate + 2,5-Diamino-6-(5-phospho-D-ribosylamino)pyrimidin-4(3H)-one + 2 Orthophosphate (R00425, EC 3.5.4.25). Catalysed by 3,4-dihydroxy 2-butanone 4-phosphate synthase / GTP cyclohydrolase II: HydSN_1360.
7,8-Dihydroneopterin 3'-triphosphate => 6-Pyruvoyltetrahydropterin. 7,8-Dihydroneopterin 3'-triphosphate <=> 6-Pyruvoyltetrahydropterin + Triphosphate (R04286, EC 4.2.3.12). Catalysed by 6-pyruvoyltetrahydropterin/6-carboxytetrahydropterin synthase: HydSN_1153, HydSN_1309.
(8S)-3',8-Cyclo-7,8-dihydroguanosine 5'-triphosphate => Precursor Z. (8S)-3',8-Cyclo-7,8-dihydroguanosine 5'-triphosphate + H2O <=> Precursor Z + Diphosphate (R11372, EC 4.6.1.17). Catalysed by cyclic pyranopterin monophosphate synthase: HydSN_0144.
Precursor Z => Molybdopterin. Precursor Z + 2 Thiocarboxy-[sulfur-carrier protein] <=> Molybdopterin + 2 Sulfur-carrier protein (R09395, EC 2.8.1.12). Catalysed by molybdopterin synthase catalytic subunit: HydSN_1563.
Adenylated molybdopterin => Molybdoenzyme molybdenum cofactor. Adenylated molybdopterin + Molybdate <=> Molybdoenzyme molybdenum cofactor + AMP + H2O (R09735, EC 2.10.1.1). Catalysed by molybdopterin molybdotransferase: HydSN_1164.
Tetrahydrofolate <=> THF-L-glutamate. ATP + Tetrahydrofolate + L-Glutamate <=> ADP + Orthophosphate + THF-L-glutamate (R00942, EC 6.3.2.17). Catalysed by dihydrofolate synthase / folylpolyglutamate synthase: HydSN_1615.
4a-Hydroxytetrahydrobiopterin => Dihydrobiopterin. 4a-Hydroxytetrahydrobiopterin <=> Dihydrobiopterin + H2O (R04734, EC 4.2.1.96). Catalysed by 4a-hydroxytetrahydrobiopterin dehydratase: HydSN_0808.
Chorismate => 4-Amino-4-deoxychorismate. Chorismate + L-Glutamine <=> 4-Amino-4-deoxychorismate + L-Glutamate (R01716, EC 2.6.1.85). Catalysed by para-aminobenzoate synthetase component I: HydSN_1353.
4-Amino-4-deoxychorismate => 4-Aminobenzoate. 4-Amino-4-deoxychorismate <=> 4-Aminobenzoate + Pyruvate (R05553, EC 4.1.3.38). Catalysed by 4-amino-4-deoxychorismate lyase: HydSN_1354.
THF-polyglutamate <=> THF-polyglutamate. ATP + THF-polyglutamate(n) + L-Glutamate <=> ADP + Orthophosphate + THF-polyglutamate(n+1) (R04241, EC 6.3.2.17). Catalysed by dihydrofolate synthase / folylpolyglutamate synthase: HydSN_1615.

Other genes on the map
HydSN_1562: molybdenum cofactor biosynthesis protein
HydSN_0079: molybdopterin-guanine dinucleotide biosynthesis protein

Modules complete in this genome
PreQ1 biosynthesis, GTP => 7-Aminomethyl-7-deazaguanine (M00988)
